One subsystem of AGORA2 Pseudomonas fluorescens R124, a genome-scale metabolic model of Pseudomonas fluorescens R124, version 2.01: 24 reactions and 31 genes.
Reactions are grouped by the subsystem they have in other AGORA2 strains.

1. 2-Hydroxy-3-keto-5-methylthiopentenyl-1-phosphate isomerase, EC 5.3.2.5
   2-Hydroxy-3-keto-5-methylthiopentenyl-1-phosphate -> 2,3-diketo-5-methylthio-1-phosphopentane  (cytoplasm)
   Genes: I1A_RS08625
   MetaNetX MNXR20759

2. Acireductone Synthase (Homo Sapiens)
   2,3-diketo-5-methylthio-1-phosphopentane + H2O -> 1,2-Dihydroxy-5-(Methylthio)Pent-1-En-3-One + H+ + phosphate  (cytoplasm)
   Genes: I1A_RS08625
   MetaNetX MNXR71471

3. Acireductone Dixoygenase 1 (Homo Sapiens)
   1,2-Dihydroxy-5-(Methylthio)Pent-1-En-3-One + O2 -> 2-keto-4-methylthiobutyrate + Formate + H+  (cytoplasm)
   Genes: I1A_RS08620
   MetaNetX MNXR81721

4. 2-keto-4-methylthiobutyrate transamination, EC 2.6.1.5, 2.6.1.57
   2-keto-4-methylthiobutyrate + L-glutamate -> 2-Oxoglutarate + L-methionine  (cytoplasm)
   Genes: I1A_RS22075
   KEGG R07396; MetaNetX MNXR95923

5. Methionine Adenosyltransferase, EC 2.5.1.6
   ATP + H2O + L-methionine -> S-Adenosyl-L-methionine + phosphate + Diphosphate  (cytoplasm)
   Genes: I1A_RS25550
   Rhea 21083; KEGG R00177; MetaNetX MNXR101407

6. Methyltransferase, EC 2.1.1.-
   5 Methyltetrahydropteroyltri L glutamate + S-Adenosyl-L-homocysteine + H+ <-> S-Adenosyl-L-methionine + Tetrahydropteroyltri L glutamate  (cytoplasm)
   Genes: I1A_RS15945
   MetaNetX MNXR29256

7. homocysteine S-methyltransferase, EC 2.1.1.10
   S-Adenosyl-L-methionine + L-homocysteine -> S-Adenosyl-L-homocysteine + H+ + L-methionine  (cytoplasm)
   Genes: 743713.3.5427.peg
   MetaNetX MNXR2929

8. Adenosylhomocysteinase, EC 3.3.1.1
   S-Adenosyl-L-homocysteine + H2O <-> Adenosine + L-homocysteine  (cytoplasm)
   Genes: I1A_RS25600
   MetaNetX MNXR578

9. O-Acetyl-L-homoserine acetate-lyase, EC 2.5.1.49
   O-Acetyl-L-homoserine + Reduced thioredoxin + thiosulfate(2-) <-> Acetate + H+ + L-homocysteine + Sulfite + Oxidized thioredoxin  (cytoplasm)
   Genes: I1A_RS09900 or I1A_RS17955
   MetaNetX MNXR93985

10. cysteine synthase (Thiosulfate), EC 2.5.1.47
   O-Acetyl-L-serine + Reduced thioredoxin + thiosulfate(2-) <-> Acetate + L-cysteine + H+ + Sulfite + Oxidized thioredoxin  (cytoplasm)
   Genes: I1A_RS06965
   MetaNetX MNXR82091

11. Cysteine Desulfhydrase, EC 4.4.1.1
   L-cysteine + H2O -> Hydrogen sulfide + Ammonium + Pyruvate  (cytoplasm)
   Genes: I1A_RS15955
   MetaNetX MNXR82085

12. O-acetylhomoserine (thiol)-lyase, EC 2.5.1.49
   O-Acetyl-L-homoserine + Hydrogen sulfide -> Acetate + H+ + L-homocysteine  (cytoplasm)
   Genes: 743713.3.1993.peg or 743713.3.2773.peg or 743713.3.3361.peg or 743713.3.3547.peg
   MetaNetX MNXR30666

13. Cystathionine Beta-Synthase, EC 4.2.1.22
   L-homocysteine + L-serine -> L-cystathionine + H2O  (cytoplasm)
   Genes: 743713.3.1397_5.peg or 743713.3.3165_8.peg or 743713.3.3983_7.peg
   Rhea 10115; KEGG R01290; MetaNetX MNXR97019

14. Cystathionine G-Lyase, EC 4.4.1.1
   L-cystathionine + H2O -> 2-Oxobutanoate + L-cysteine + Ammonium  (cytoplasm)
   Genes: I1A_RS15955
   Rhea 14008; KEGG R01001; MetaNetX MNXR97012

15. Homocysteine Methyltransferase, EC 2.1.1.10
   L-homocysteine + S-Methyl-L-methionine -> H+ + 2 L-methionine  (cytoplasm)
   Genes: I1A_RS27395
   MetaNetX MNXR2930

16. L-methionine-S-oxide reductase, reversible, EC 1.8.4.13, 1.8.4.14
   L-Methionine Sulfoxide + Reduced thioredoxin <-> H2O + L-methionine + Oxidized thioredoxin  (cytoplasm)
   Genes: I1A_RS15010 or I1A_RS22310 or I1A_RS02225
   MetaNetX MNXR83306

17. Methionine Synthase, EC 2.1.1.13
   5-Methyltetrahydrofolate + L-homocysteine -> H+ + L-methionine + 5,6,7,8-Tetrahydrofolate  (cytoplasm)
   Genes: 743713.3.3033.peg
   Rhea 11175; KEGG R00946; MetaNetX MNXR101481

18. 5 methyltetrahydropteroyltriglutamate homocysteine S methyltransferase, EC 2.1.1.14
   5 Methyltetrahydropteroyltri L glutamate + L-homocysteine -> L-methionine + Tetrahydropteroyltri L glutamate  (cytoplasm)
   Genes: 743713.3.3163_18.peg
   MetaNetX MNXR7613

19. cysteine synthase, EC 2.5.1.47
   O-Acetyl-L-serine + Hydrogen sulfide -> Acetate + L-cysteine + H+  (cytoplasm)
   Genes: 743713.3.1397_5.peg or 743713.3.3165_8.peg or 743713.3.3983_7.peg
   MetaNetX MNXR30965

20. O-succinylhomoserine lyase (H2S), irreversible, EC 4.2.99.9
   Hydrogen sulfide + O-Succinyl-L-homoserine -> H+ + L-homocysteine + Succinate  (cytoplasm)
   Genes: I1A_RS17955
   MetaNetX MNXR32404

21. homoserine O-trans-acetylase, EC 2.3.1.31
   Acetyl-CoA + L-homoserine <-> O-Acetyl-L-homoserine + CoA  (cytoplasm)
   Genes: 743713.3.5112.peg
   MetaNetX MNXR3046

22. RE3009C
   Phosphoadenosine phosphosulfate + Reduced thioredoxin -> 2 H+ + adenosine 3,5-bismonophosphate(4-) + Sulfite + Oxidized thioredoxin  (cytoplasm)
   Genes: I1A_RS08785 and I1A_RS08785
   MetaNetX MNXR83571

23. Serine acetyltransferase (EC 2.3.1.30)
   Acetyl-CoA + L-serine -> O-Acetyl-L-serine + CoA  (cytoplasm)
   Genes: 743713.3.229_1.peg or 743713.3.4389_1.peg
   MetaNetX MNXR4808

24. L-Serine Ammonia-Lyase Ec:4.3.1.17
   L-serine -> Ammonium + Pyruvate  (cytoplasm)
   Genes: (I1A_RS25405 or I1A_RS04545 or I1A_RS21055) and (I1A_RS21055 or I1A_RS25405 or I1A_RS04545)
   MetaNetX MNXR84190

Genes: I1A_RS15945, I1A_RS25600, 743713.3.1993.peg, 743713.3.2773.peg, 743713.3.3361.peg, 743713.3.3547.peg, I1A_RS09900, I1A_RS17955, I1A_RS15955, 743713.3.1397_5.peg, 743713.3.3165_8.peg, 743713.3.3983_7.peg, I1A_RS06965, I1A_RS08620, I1A_RS08625, 743713.3.5427.peg, I1A_RS27395, 743713.3.5112.peg, I1A_RS25550, 743713.3.3033.peg, I1A_RS15010, I1A_RS22310, I1A_RS02225, 743713.3.3163_18.peg, I1A_RS08785, 743713.3.229_1.peg, 743713.3.4389_1.peg, I1A_RS22075, I1A_RS25405, I1A_RS04545, I1A_RS21055

Subsystem: Methionine and cysteine metabolism